Nucleotide salvage pathway in Staphylococcus vitulinus F1028
Subsystem of AGORA 1.03 Staphylococcus vitulinus F1028, a genome-scale metabolic model of Staphylococcus vitulinus F1028. It holds 4 reactions and 4 genes.

1. Adenine Phosphoribosyltransferase, EC 2.4.2.7, 2.4.2.8
   Adenine + 5-Phospho-alpha-D-ribose 1-diphosphate => AMP + Diphosphate  (cytosol)
   Genes: g.25042.CDS.203

2. Guanine Phosphoribosyltransferase, EC 2.4.2.22, 2.4.2.7, 2.4.2.8
   Guanine + 5-Phospho-alpha-D-ribose 1-diphosphate => GMP + Diphosphate  (cytosol)
   Genes: g.25042.CDS.657

3. Hypoxanthine Phosphoribosyltransferase (Hypoxanthine), EC 2.4.2.8
   Hypoxanthine + 5-Phospho-alpha-D-ribose 1-diphosphate => IMP + Diphosphate  (cytosol)
   Genes: g.25042.CDS.657

4. uracil phosphoribosyltransferase, EC 2.4.2.9
   5-Phospho-alpha-D-ribose 1-diphosphate + uracil => Diphosphate + UMP  (cytosol)
   Genes: g.25042.CDS.738 and (g.25042.CDS.592 or g.25042.CDS.738)